Metabolic pathways - Gilvimarinus japonicus (part 1 of 5)
KEGG pathway gjp01100
Organism: Gilvimarinus japonicus (Prokaryotes > Bacteria > other Gammaproteobacteria > Gilvimarinus)
Genes are placed on KEGG's reference pathway by orthology. The organism may not use every step.
Only part of this genome's gene assignments is listed here.
Class: Pathway map

[Fatty acid biosynthesis, elongation (module M00083, complete in this genome)]
1. Acetyl-[acyl-carrier protein] + Malonyl-[acyl-carrier protein] <=> Acetoacetyl-[acp]. Acetyl-[acyl-carrier protein] + Malonyl-[acyl-carrier protein] <=> Acetoacetyl-[acp] + CO2 + Acyl-carrier protein (R04355, EC 2.3.1.41). Catalysed by 3-oxoacyl-[acyl-carrier-protein] synthase I: fabB (R50076_06360), R50076_06820.
2. Acetoacetyl-[acp] <=> (3R)-3-Hydroxybutanoyl-[acyl-carrier protein]. (3R)-3-Hydroxybutanoyl-[acyl-carrier protein] + NADP+ <=> Acetoacetyl-[acp] + NADPH + H+ (R04533, EC 1.1.1.100). Catalysed by 3-oxoacyl-[acyl-carrier protein] reductase: fabG_1 (R50076_11790).
3. (3R)-3-Hydroxybutanoyl-[acyl-carrier protein] <=> But-2-enoyl-[acyl-carrier protein]. (3R)-3-Hydroxybutanoyl-[acyl-carrier protein] <=> But-2-enoyl-[acyl-carrier protein] + H2O (R04428, EC 4.2.1.59). Catalysed by 3-hydroxyacyl-[acyl-carrier protein] dehydratase / trans-2-decenoyl-[acyl-carrier protein] isomerase: fabA (R50076_06380); 3-hydroxyacyl-[acyl-carrier-protein] dehydratase: fabZ (R50076_19820).
4. But-2-enoyl-[acyl-carrier protein] <=> Butyryl-[acp]. Butyryl-[acp] + NAD+ <=> But-2-enoyl-[acyl-carrier protein] + NADH + H+ (R04429, EC 1.3.1.9). Catalysed by enoyl-[acyl-carrier protein] reductase / trans-2-enoyl-CoA reductase (NAD+): fabV (R50076_24860).
5. Butyryl-[acp] + Malonyl-[acyl-carrier protein] <=> 3-Oxohexanoyl-[acp]. Butyryl-[acp] + Malonyl-[acyl-carrier protein] <=> 3-Oxohexanoyl-[acp] + CO2 + Acyl-carrier protein (R04952, EC 2.3.1.41). Catalysed by 3-oxoacyl-[acyl-carrier-protein] synthase I: fabB, R50076_06820.
6. 3-Oxohexanoyl-[acp] <=> (3R)-3-Hydroxyhexanoyl-[acyl-carrier protein]. (3R)-3-Hydroxyhexanoyl-[acyl-carrier protein] + NADP+ <=> 3-Oxohexanoyl-[acp] + NADPH + H+ (R04953, EC 1.1.1.100). Catalysed by 3-oxoacyl-[acyl-carrier protein] reductase: fabG_1.
7. (3R)-3-Hydroxyhexanoyl-[acyl-carrier protein] <=> trans-Hex-2-enoyl-[acp]. (3R)-3-Hydroxyhexanoyl-[acyl-carrier protein] <=> trans-Hex-2-enoyl-[acp] + H2O (R04954, EC 4.2.1.59). Catalysed by 3-hydroxyacyl-[acyl-carrier protein] dehydratase / trans-2-decenoyl-[acyl-carrier protein] isomerase: fabA; 3-hydroxyacyl-[acyl-carrier-protein] dehydratase: fabZ.
8. trans-Hex-2-enoyl-[acp] <=> Hexanoyl-[acp]. Hexanoyl-[acp] + NAD+ <=> trans-Hex-2-enoyl-[acp] + NADH + H+ (R04955, EC 1.3.1.9). Catalysed by enoyl-[acyl-carrier protein] reductase / trans-2-enoyl-CoA reductase (NAD+): fabV.
9. Hexanoyl-[acp] + Malonyl-[acyl-carrier protein] <=> 3-Oxooctanoyl-[acp]. Hexanoyl-[acp] + Malonyl-[acyl-carrier protein] <=> 3-Oxooctanoyl-[acp] + CO2 + Acyl-carrier protein (R04957, EC 2.3.1.41). Catalysed by 3-oxoacyl-[acyl-carrier-protein] synthase I: fabB, R50076_06820.
10. 3-Oxooctanoyl-[acp] <=> (3R)-3-Hydroxyoctanoyl-[acyl-carrier protein]. (3R)-3-Hydroxyoctanoyl-[acyl-carrier protein] + NADP+ <=> 3-Oxooctanoyl-[acp] + NADPH + H+ (R04536, EC 1.1.1.100). Catalysed by 3-oxoacyl-[acyl-carrier protein] reductase: fabG_1.
11. (3R)-3-Hydroxyoctanoyl-[acyl-carrier protein] <=> trans-Oct-2-enoyl-[acp]. (3R)-3-Hydroxyoctanoyl-[acyl-carrier protein] <=> trans-Oct-2-enoyl-[acp] + H2O (R04537, EC 4.2.1.59). Catalysed by 3-hydroxyacyl-[acyl-carrier protein] dehydratase / trans-2-decenoyl-[acyl-carrier protein] isomerase: fabA; 3-hydroxyacyl-[acyl-carrier-protein] dehydratase: fabZ.
12. trans-Oct-2-enoyl-[acp] <=> Octanoyl-[acp]. Octanoyl-[acp] + NAD+ <=> trans-Oct-2-enoyl-[acp] + NADH + H+ (R04958, EC 1.3.1.9). Catalysed by enoyl-[acyl-carrier protein] reductase / trans-2-enoyl-CoA reductase (NAD+): fabV.
13. Octanoyl-[acp] + Malonyl-[acyl-carrier protein] <=> 3-Oxodecanoyl-[acp]. Octanoyl-[acp] + Malonyl-[acyl-carrier protein] <=> 3-Oxodecanoyl-[acp] + CO2 + Acyl-carrier protein (R04960, EC 2.3.1.41). Catalysed by 3-oxoacyl-[acyl-carrier-protein] synthase I: fabB, R50076_06820.
14. 3-Oxodecanoyl-[acp] <=> (3R)-3-Hydroxydecanoyl-[acyl-carrier protein]. (3R)-3-Hydroxydecanoyl-[acyl-carrier protein] + NADP+ <=> 3-Oxodecanoyl-[acp] + NADPH (R04534, EC 1.1.1.100). Catalysed by 3-oxoacyl-[acyl-carrier protein] reductase: fabG_1.
15. (3R)-3-Hydroxydecanoyl-[acyl-carrier protein] <=> trans-Dec-2-enoyl-[acp]. (3R)-3-Hydroxydecanoyl-[acyl-carrier protein] <=> trans-Dec-2-enoyl-[acp] + H2O (R04535, EC 4.2.1.59). Catalysed by 3-hydroxyacyl-[acyl-carrier protein] dehydratase / trans-2-decenoyl-[acyl-carrier protein] isomerase: fabA; 3-hydroxyacyl-[acyl-carrier-protein] dehydratase: fabZ.
16. trans-Dec-2-enoyl-[acp] <=> Decanoyl-[acp]. Decanoyl-[acp] + NAD+ <=> trans-Dec-2-enoyl-[acp] + NADH + H+ (R04961, EC 1.3.1.9). Catalysed by enoyl-[acyl-carrier protein] reductase / trans-2-enoyl-CoA reductase (NAD+): fabV.
17. Decanoyl-[acp] + Malonyl-[acyl-carrier protein] <=> 3-Oxododecanoyl-[acp]. Decanoyl-[acp] + Malonyl-[acyl-carrier protein] <=> 3-Oxododecanoyl-[acp] + CO2 + Acyl-carrier protein (R04963, EC 2.3.1.41). Catalysed by 3-oxoacyl-[acyl-carrier-protein] synthase I: fabB, R50076_06820.
18. 3-Oxododecanoyl-[acp] <=> (3R)-3-Hydroxydodecanoyl-[acyl-carrier protein]. (3R)-3-Hydroxydodecanoyl-[acyl-carrier protein] + NADP+ <=> 3-Oxododecanoyl-[acp] + NADPH + H+ (R04964, EC 1.1.1.100). Catalysed by 3-oxoacyl-[acyl-carrier protein] reductase: fabG_1.
19. (3R)-3-Hydroxydodecanoyl-[acyl-carrier protein] <=> trans-Dodec-2-enoyl-[acp]. (3R)-3-Hydroxydodecanoyl-[acyl-carrier protein] <=> trans-Dodec-2-enoyl-[acp] + H2O (R04965, EC 4.2.1.59). Catalysed by 3-hydroxyacyl-[acyl-carrier protein] dehydratase / trans-2-decenoyl-[acyl-carrier protein] isomerase: fabA; 3-hydroxyacyl-[acyl-carrier-protein] dehydratase: fabZ.
20. trans-Dodec-2-enoyl-[acp] <=> Dodecanoyl-[acyl-carrier protein]. Dodecanoyl-[acyl-carrier protein] + NAD+ <=> trans-Dodec-2-enoyl-[acp] + NADH + H+ (R04724, EC 1.3.1.9). Catalysed by enoyl-[acyl-carrier protein] reductase / trans-2-enoyl-CoA reductase (NAD+): fabV.
21. Dodecanoyl-[acyl-carrier protein] + Malonyl-[acyl-carrier protein] <=> 3-Oxotetradecanoyl-[acp]. Dodecanoyl-[acyl-carrier protein] + Malonyl-[acyl-carrier protein] <=> 3-Oxotetradecanoyl-[acp] + CO2 + Acyl-carrier protein (R04726, EC 2.3.1.41). Catalysed by 3-oxoacyl-[acyl-carrier-protein] synthase I: fabB, R50076_06820.
22. 3-Oxotetradecanoyl-[acp] <=> (3R)-3-Hydroxytetradecanoyl-[acyl-carrier protein]. (3R)-3-Hydroxytetradecanoyl-[acyl-carrier protein] + NADP+ <=> 3-Oxotetradecanoyl-[acp] + NADPH + H+ (R04566, EC 1.1.1.100). Catalysed by 3-oxoacyl-[acyl-carrier protein] reductase: fabG_1.
23. (3R)-3-Hydroxytetradecanoyl-[acyl-carrier protein] <=> trans-Tetradec-2-enoyl-[acp]. (3R)-3-Hydroxytetradecanoyl-[acyl-carrier protein] <=> trans-Tetradec-2-enoyl-[acp] + H2O (R04568, EC 4.2.1.59). Catalysed by 3-hydroxyacyl-[acyl-carrier protein] dehydratase / trans-2-decenoyl-[acyl-carrier protein] isomerase: fabA; 3-hydroxyacyl-[acyl-carrier-protein] dehydratase: fabZ.
24. trans-Tetradec-2-enoyl-[acp] <=> Tetradecanoyl-[acp]. Tetradecanoyl-[acp] + NAD+ <=> trans-Tetradec-2-enoyl-[acp] + NADH + H+ (R04966, EC 1.3.1.9). Catalysed by enoyl-[acyl-carrier protein] reductase / trans-2-enoyl-CoA reductase (NAD+): fabV.
25. Tetradecanoyl-[acp] + Malonyl-[acyl-carrier protein] <=> 3-Oxohexadecanoyl-[acp]. Tetradecanoyl-[acp] + Malonyl-[acyl-carrier protein] <=> 3-Oxohexadecanoyl-[acp] + CO2 + Acyl-carrier protein (R04968, EC 2.3.1.41). Catalysed by 3-oxoacyl-[acyl-carrier-protein] synthase I: fabB, R50076_06820.
26. 3-Oxohexadecanoyl-[acp] <=> (3R)-3-Hydroxypalmitoyl-[acyl-carrier protein]. (3R)-3-Hydroxypalmitoyl-[acyl-carrier protein] + NADP+ <=> 3-Oxohexadecanoyl-[acp] + NADPH + H+ (R04543, EC 1.1.1.100). Catalysed by 3-oxoacyl-[acyl-carrier protein] reductase: fabG_1.
27. (3R)-3-Hydroxypalmitoyl-[acyl-carrier protein] <=> trans-Hexadec-2-enoyl-[acp]. (3R)-3-Hydroxypalmitoyl-[acyl-carrier protein] <=> trans-Hexadec-2-enoyl-[acp] + H2O (R04544, EC 4.2.1.59). Catalysed by 3-hydroxyacyl-[acyl-carrier protein] dehydratase / trans-2-decenoyl-[acyl-carrier protein] isomerase: fabA; 3-hydroxyacyl-[acyl-carrier-protein] dehydratase: fabZ.
28. trans-Hexadec-2-enoyl-[acp] <=> Hexadecanoyl-[acp]. Hexadecanoyl-[acp] + NAD+ <=> trans-Hexadec-2-enoyl-[acp] + NADH + H+ (R04969, EC 1.3.1.9). Catalysed by enoyl-[acyl-carrier protein] reductase / trans-2-enoyl-CoA reductase (NAD+): fabV.

[beta-Oxidation (module M00087, complete in this genome)]
1. Palmitoyl-CoA <=> trans-Hexadec-2-enoyl-CoA. Reaction R01279.
2. trans-Hexadec-2-enoyl-CoA <=> (S)-3-Hydroxyhexadecanoyl-CoA. (S)-3-Hydroxyhexadecanoyl-CoA <=> trans-Hexadec-2-enoyl-CoA + H2O (R04738, EC 4.2.1.17). Catalysed by 3-hydroxyacyl-CoA dehydrogenase / enoyl-CoA hydratase / 3-hydroxybutyryl-CoA epimerase / enoyl-CoA isomerase: fadB (R50076_18280).
3. (S)-3-Hydroxyhexadecanoyl-CoA <=> 3-Oxopalmitoyl-CoA. (S)-3-Hydroxyhexadecanoyl-CoA + NAD+ <=> 3-Oxopalmitoyl-CoA + NADH + H+ (R04737, EC 1.1.1.35). Catalysed by 3-hydroxyacyl-CoA dehydrogenase / enoyl-CoA hydratase / 3-hydroxybutyryl-CoA epimerase / enoyl-CoA isomerase: fadB.
4. 3-Oxopalmitoyl-CoA <=> Tetradecanoyl-CoA + Acetyl-CoA. Tetradecanoyl-CoA + Acetyl-CoA <=> CoA + 3-Oxopalmitoyl-CoA (R03991, EC 2.3.1.16). Catalysed by acetyl-CoA acyltransferase: fadA (R50076_18270).
5. Tetradecanoyl-CoA <=> trans-Tetradec-2-enoyl-CoA. Reaction R03990.
6. trans-Tetradec-2-enoyl-CoA <=> (S)-3-Hydroxytetradecanoyl-CoA. (S)-3-Hydroxytetradecanoyl-CoA <=> trans-Tetradec-2-enoyl-CoA + H2O (R04740, EC 4.2.1.17). Catalysed by 3-hydroxyacyl-CoA dehydrogenase / enoyl-CoA hydratase / 3-hydroxybutyryl-CoA epimerase / enoyl-CoA isomerase: fadB.
7. (S)-3-Hydroxytetradecanoyl-CoA <=> 3-Oxotetradecanoyl-CoA. (S)-3-Hydroxytetradecanoyl-CoA + NAD+ <=> 3-Oxotetradecanoyl-CoA + NADH (R04739, EC 1.1.1.35). Catalysed by 3-hydroxyacyl-CoA dehydrogenase / enoyl-CoA hydratase / 3-hydroxybutyryl-CoA epimerase / enoyl-CoA isomerase: fadB.
8. 3-Oxotetradecanoyl-CoA <=> Lauroyl-CoA + Acetyl-CoA. Lauroyl-CoA + Acetyl-CoA <=> CoA + 3-Oxotetradecanoyl-CoA (R03858, EC 2.3.1.16). Catalysed by acetyl-CoA acyltransferase: fadA.
9. Lauroyl-CoA <=> 2-trans-Dodecenoyl-CoA. Reaction R03857.
10. 2-trans-Dodecenoyl-CoA <=> (S)-3-Hydroxydodecanoyl-CoA. (S)-3-Hydroxydodecanoyl-CoA <=> 2-trans-Dodecenoyl-CoA + H2O (R04170, EC 4.2.1.17). Catalysed by 3-hydroxyacyl-CoA dehydrogenase / enoyl-CoA hydratase / 3-hydroxybutyryl-CoA epimerase / enoyl-CoA isomerase: fadB.
11. (S)-3-Hydroxydodecanoyl-CoA <=> 3-Oxododecanoyl-CoA. (S)-3-Hydroxydodecanoyl-CoA + NAD+ <=> 3-Oxododecanoyl-CoA + NADH + H+ (R04741, EC 1.1.1.35). Catalysed by 3-hydroxyacyl-CoA dehydrogenase / enoyl-CoA hydratase / 3-hydroxybutyryl-CoA epimerase / enoyl-CoA isomerase: fadB.
12. 3-Oxododecanoyl-CoA <=> Decanoyl-CoA + Acetyl-CoA. Decanoyl-CoA + Acetyl-CoA <=> CoA + 3-Oxododecanoyl-CoA (R04742, EC 2.3.1.16). Catalysed by acetyl-CoA acyltransferase: fadA.
13. Decanoyl-CoA <=> trans-Dec-2-enoyl-CoA. Reaction R04754.
14. trans-Dec-2-enoyl-CoA <=> (S)-Hydroxydecanoyl-CoA. (S)-Hydroxydecanoyl-CoA <=> trans-Dec-2-enoyl-CoA + H2O (R04744, EC 4.2.1.17). Catalysed by 3-hydroxyacyl-CoA dehydrogenase / enoyl-CoA hydratase / 3-hydroxybutyryl-CoA epimerase / enoyl-CoA isomerase: fadB.
15. (S)-Hydroxydecanoyl-CoA <=> 3-Oxodecanoyl-CoA. Reaction R04743.
16. 3-Oxodecanoyl-CoA <=> Octanoyl-CoA + Acetyl-CoA. Octanoyl-CoA + Acetyl-CoA <=> CoA + 3-Oxodecanoyl-CoA (R03778, EC 2.3.1.16). Catalysed by acetyl-CoA acyltransferase: fadA.
17. Octanoyl-CoA <=> trans-Oct-2-enoyl-CoA. Reaction R03777.
18. trans-Oct-2-enoyl-CoA <=> (S)-3-Hydroxyoctanoyl-CoA. (S)-3-Hydroxyoctanoyl-CoA <=> trans-Oct-2-enoyl-CoA + H2O (R04746, EC 4.2.1.17). Catalysed by 3-hydroxyacyl-CoA dehydrogenase / enoyl-CoA hydratase / 3-hydroxybutyryl-CoA epimerase / enoyl-CoA isomerase: fadB.
19. (S)-3-Hydroxyoctanoyl-CoA <=> 3-Oxooctanoyl-CoA. (S)-3-Hydroxyoctanoyl-CoA + NAD+ <=> 3-Oxooctanoyl-CoA + NADH + H+ (R04745, EC 1.1.1.35). Catalysed by 3-hydroxyacyl-CoA dehydrogenase / enoyl-CoA hydratase / 3-hydroxybutyryl-CoA epimerase / enoyl-CoA isomerase: fadB.
20. 3-Oxooctanoyl-CoA <=> Hexanoyl-CoA + Acetyl-CoA. Hexanoyl-CoA + Acetyl-CoA <=> CoA + 3-Oxooctanoyl-CoA (R04747, EC 2.3.1.16). Catalysed by acetyl-CoA acyltransferase: fadA.
21. Hexanoyl-CoA <=> trans-Hex-2-enoyl-CoA. Reaction R04751.
22. trans-Hex-2-enoyl-CoA <=> (S)-Hydroxyhexanoyl-CoA. (S)-Hydroxyhexanoyl-CoA <=> trans-Hex-2-enoyl-CoA + H2O (R04749, EC 4.2.1.17). Catalysed by 3-hydroxyacyl-CoA dehydrogenase / enoyl-CoA hydratase / 3-hydroxybutyryl-CoA epimerase / enoyl-CoA isomerase: fadB.
23. (S)-Hydroxyhexanoyl-CoA <=> 3-Oxohexanoyl-CoA. (S)-Hydroxyhexanoyl-CoA + NAD+ <=> 3-Oxohexanoyl-CoA + NADH + H+ (R04748, EC 1.1.1.35). Catalysed by 3-hydroxyacyl-CoA dehydrogenase / enoyl-CoA hydratase / 3-hydroxybutyryl-CoA epimerase / enoyl-CoA isomerase: fadB.
24. 3-Oxohexanoyl-CoA <=> Butanoyl-CoA + Acetyl-CoA. Acetyl-CoA + Butanoyl-CoA <=> CoA + 3-Oxohexanoyl-CoA (R01177, EC 2.3.1.16). Catalysed by acetyl-CoA acyltransferase: fadA.
25. Butanoyl-CoA <=> Crotonoyl-CoA. Reaction R01175.
26. Crotonoyl-CoA <=> (S)-3-Hydroxybutanoyl-CoA. (S)-3-Hydroxybutanoyl-CoA <=> Crotonoyl-CoA + H2O (R03026, EC 4.2.1.17). Catalysed by 3-hydroxyacyl-CoA dehydrogenase / enoyl-CoA hydratase / 3-hydroxybutyryl-CoA epimerase / enoyl-CoA isomerase: fadB.
27. (S)-3-Hydroxybutanoyl-CoA <=> Acetoacetyl-CoA. (S)-3-Hydroxybutanoyl-CoA + NAD+ <=> Acetoacetyl-CoA + NADH + H+ (R01975, EC 1.1.1.35). Catalysed by 3-hydroxyacyl-CoA dehydrogenase / enoyl-CoA hydratase / 3-hydroxybutyryl-CoA epimerase / enoyl-CoA isomerase: fadB.
28. Acetoacetyl-CoA <=> Acetyl-CoA. 2 Acetyl-CoA <=> CoA + Acetoacetyl-CoA (R00238, EC 2.3.1.16). Catalysed by acetyl-CoA acyltransferase: fadA.

[Tetrahydrofolate biosynthesis, GTP => THF (module M00126, complete in this genome)]
1. GTP <=> Formamidopyrimidine nucleoside triphosphate. GTP + H2O <=> Formamidopyrimidine nucleoside triphosphate (R00428, EC 3.5.4.16). Catalysed by GTP cyclohydrolase IA: folE (R50076_14310).
2. Formamidopyrimidine nucleoside triphosphate <=> 2,5-Diaminopyrimidine nucleoside triphosphate. Formamidopyrimidine nucleoside triphosphate + H2O <=> 2,5-Diaminopyrimidine nucleoside triphosphate + Formate (R05046, EC 3.5.4.16). Catalysed by GTP cyclohydrolase IA: folE.
3. 2,5-Diaminopyrimidine nucleoside triphosphate <=> 2,5-Diamino-6-(5'-triphosphoryl-3',4'-trihydroxy-2'-oxopentyl)-amino-4-oxopyrimidine (R05048, EC 3.5.4.16). Catalysed by GTP cyclohydrolase IA: folE.
4. 2,5-Diamino-6-(5'-triphosphoryl-3',4'-trihydroxy-2'-oxopentyl)-amino-4-oxopyrimidine <=> 7,8-Dihydroneopterin 3'-triphosphate. 7,8-Dihydroneopterin 3'-triphosphate + H2O <=> 2,5-Diamino-6-(5'-triphosphoryl-3',4'-trihydroxy-2'-oxopentyl)-amino-4-oxopyrimidine (R04639, EC 3.5.4.16). Catalysed by GTP cyclohydrolase IA: folE.
5. 7,8-Dihydroneopterin 3'-triphosphate <=> Dihydroneopterin phosphate. Reaction R04638.
6. Dihydroneopterin phosphate <=> 7,8-Dihydroneopterin. Reaction R04621.
* Alternative to steps 5-6: 7,8-Dihydroneopterin 3'-triphosphate <=> 7,8-Dihydroneopterin. 7,8-Dihydroneopterin 3'-triphosphate + 3 H2O <=> 7,8-Dihydroneopterin + 3 Orthophosphate (R04620, EC 3.1.3.1). Catalysed by alkaline phosphatase: R50076_10170.
7. 7,8-Dihydroneopterin <=> 6-(Hydroxymethyl)-7,8-dihydropterin. 7,8-Dihydroneopterin <=> Glycolaldehyde + 6-(Hydroxymethyl)-7,8-dihydropterin (R03504, EC 4.1.2.25). Catalysed by 7,8-dihydroneopterin aldolase/epimerase/oxygenase: folB (R50076_27310).
8. 6-(Hydroxymethyl)-7,8-dihydropterin <=> 6-Hydroxymethyl-7,8-dihydropterin diphosphate. ATP + 6-(Hydroxymethyl)-7,8-dihydropterin <=> AMP + 6-Hydroxymethyl-7,8-dihydropterin diphosphate (R03503, EC 2.7.6.3). Catalysed by 2-amino-4-hydroxy-6-hydroxymethyldihydropteridine diphosphokinase: folK_1 (R50076_23410), folK_2 (R50076_27300).
9. From the product of step 7: 6-(Hydroxymethyl)-7,8-dihydropterin <=> Dihydropteroate. 6-(Hydroxymethyl)-7,8-dihydropterin + 4-Aminobenzoate <=> Dihydropteroate + H2O (R03066, EC 2.5.1.15). Catalysed by dihydropteroate synthase: folP (R50076_28170).
10. From the product of step 8: 6-Hydroxymethyl-7,8-dihydropterin diphosphate <=> Dihydropteroate. 6-Hydroxymethyl-7,8-dihydropterin diphosphate + 4-Aminobenzoate <=> Diphosphate + Dihydropteroate (R03067, EC 2.5.1.15). Catalysed by dihydropteroate synthase: folP.
11. Dihydropteroate <=> Dihydrofolate. ATP + Dihydropteroate + L-Glutamate <=> ADP + Orthophosphate + Dihydrofolate (R02237, EC 6.3.2.12, 6.3.2.17). Catalysed by dihydrofolate synthase / folylpolyglutamate synthase: folC (R50076_14530).
12. Dihydrofolate <=> Tetrahydrofolate. Tetrahydrofolate + NAD+ <=> Dihydrofolate + NADH + H+ (R00936, EC 1.5.1.3). Catalysed by dihydrofolate reductase: folA (R50076_29970). Alternatively: Tetrahydrofolate + NADP+ <=> Dihydrofolate + NADPH + H+ (R00939, EC 1.5.1.3). Catalysed by dihydrofolate reductase: folA.

[Pentose phosphate pathway (Pentose phosphate cycle) (module M00004, complete in this genome)]
1. beta-D-Glucose 6-phosphate <=> D-Glucono-1,5-lactone 6-phosphate. beta-D-Glucose 6-phosphate + NADP+ <=> D-Glucono-1,5-lactone 6-phosphate + NADPH + H+ (R02736, EC 1.1.1.363, 1.1.1.49). Catalysed by glucose-6-phosphate 1-dehydrogenase: zwf (R50076_20130). Alternatively: beta-D-Glucose 6-phosphate + NAD+ <=> D-Glucono-1,5-lactone 6-phosphate + NADH + H+ (R10907, EC 1.1.1.363). Catalysed by glucose-6-phosphate 1-dehydrogenase: zwf.
2. D-Glucono-1,5-lactone 6-phosphate <=> 6-Phospho-D-gluconate. D-Glucono-1,5-lactone 6-phosphate + H2O <=> 6-Phospho-D-gluconate (R02035, EC 3.1.1.31). Catalysed by 6-phosphogluconolactonase: pgl (R50076_20120).
3. 6-Phospho-D-gluconate <=> D-Ribulose 5-phosphate. 6-Phospho-D-gluconate + NADP+ <=> D-Ribulose 5-phosphate + CO2 + NADPH + H+ (R01528, EC 1.1.1.44). Catalysed by 6-phosphogluconate dehydrogenase: gnd (R50076_29330). Alternatively: 6-Phospho-D-gluconate + NAD+ <=> D-Ribulose 5-phosphate + CO2 + NADH + H+ (R10221, EC 1.1.1.343). Catalysed by 6-phosphogluconate dehydrogenase: gnd.
4. D-Ribulose 5-phosphate <=> D-Xylulose 5-phosphate (R01529, EC 5.1.3.1). Catalysed by ribulose-phosphate 3-epimerase: rpe (R50076_26660).
5. From the product of step 3: D-Ribulose 5-phosphate <=> D-Ribose 5-phosphate. D-Ribose 5-phosphate <=> D-Ribulose 5-phosphate (R01056, EC 5.3.1.6). Catalysed by ribose 5-phosphate isomerase A: rpiA (R50076_32860).
6. D-Ribose 5-phosphate + D-Xylulose 5-phosphate <=> Sedoheptulose 7-phosphate + D-Glyceraldehyde 3-phosphate. Sedoheptulose 7-phosphate + D-Glyceraldehyde 3-phosphate <=> D-Ribose 5-phosphate + D-Xylulose 5-phosphate (R01641, EC 2.2.1.1). Catalysed by transketolase: tkt (R50076_33230).
7. Sedoheptulose 7-phosphate + D-Glyceraldehyde 3-phosphate <=> D-Erythrose 4-phosphate + D-Fructose 6-phosphate (R08575, EC 2.2.1.2). Catalysed by transaldolase: tal (R50076_24560).
8. D-Erythrose 4-phosphate + D-Xylulose 5-phosphate <=> D-Fructose 6-phosphate + D-Glyceraldehyde 3-phosphate. D-Fructose 6-phosphate + D-Glyceraldehyde 3-phosphate <=> D-Erythrose 4-phosphate + D-Xylulose 5-phosphate (R01067, EC 2.2.1.1). Catalysed by transketolase: tkt.
9. D-Fructose 6-phosphate <=> alpha-D-Glucose 6-phosphate. alpha-D-Glucose 6-phosphate <=> D-Fructose 6-phosphate (R13199, EC 5.3.1.9). Catalysed by glucose-6-phosphate isomerase: pgi (R50076_20150).
10. alpha-D-Glucose 6-phosphate <=> beta-D-Glucose 6-phosphate (R02739, EC 5.3.1.9). Catalysed by glucose-6-phosphate isomerase: pgi.

[Valine/isoleucine biosynthesis, pyruvate => valine / 2-oxobutanoate => isoleucine (module M00019, complete in this genome)]
1. Pyruvate <=> (S)-2-Acetolactate. (S)-2-Acetolactate + CO2 <=> 2 Pyruvate (R00226, EC 2.2.1.6). Catalysed by acetolactate synthase I/III small subunit: ilvN (R50076_06530).
2. (S)-2-Acetolactate <=> 3-Hydroxy-3-methyl-2-oxobutanoic acid (R05071, EC 1.1.1.86). Catalysed by ketol-acid reductoisomerase: ilvC (R50076_06570).
3. 3-Hydroxy-3-methyl-2-oxobutanoic acid => (R)-2,3-Dihydroxy-3-methylbutanoate. (R)-2,3-Dihydroxy-3-methylbutanoate + NADP+ <=> 3-Hydroxy-3-methyl-2-oxobutanoic acid + NADPH + H+ (R04440, EC 1.1.1.86). Catalysed by ketol-acid reductoisomerase: ilvC.
* Alternative to steps 2-3: (S)-2-Acetolactate => (R)-2,3-Dihydroxy-3-methylbutanoate. (R)-2,3-Dihydroxy-3-methylbutanoate + NADP+ <=> (S)-2-Acetolactate + NADPH + H+ (R04439, EC 1.1.1.86). Catalysed by ketol-acid reductoisomerase: ilvC.
4. (R)-2,3-Dihydroxy-3-methylbutanoate <=> 3-Methyl-2-oxobutanoic acid. (R)-2,3-Dihydroxy-3-methylbutanoate <=> 3-Methyl-2-oxobutanoic acid + H2O (R04441, EC 4.2.1.9). Catalysed by dihydroxy-acid dehydratase: ilvD_1 (R50076_29900), ilvD_2 (R50076_30370).
5. 3-Methyl-2-oxobutanoic acid <=> L-Valine. L-Valine + 2-Oxoglutarate <=> 3-Methyl-2-oxobutanoic acid + L-Glutamate (R01214, EC 2.6.1.42). Catalysed by branched-chain amino acid aminotransferase: ilvE (R50076_29830).
6. New starting compound: 2-Oxobutanoate <=> (S)-2-Aceto-2-hydroxybutanoate. Pyruvate + 2-Oxobutanoate <=> (S)-2-Aceto-2-hydroxybutanoate + CO2 (R08648, EC 2.2.1.6). Catalysed by acetolactate synthase I/III small subunit: ilvN.
7. (S)-2-Aceto-2-hydroxybutanoate <=> (R)-3-Hydroxy-3-methyl-2-oxopentanoate (R05069, EC 1.1.1.86). Catalysed by ketol-acid reductoisomerase: ilvC.
8. (R)-3-Hydroxy-3-methyl-2-oxopentanoate => (R)-2,3-Dihydroxy-3-methylpentanoate. (R)-2,3-Dihydroxy-3-methylpentanoate + NADP+ <=> (R)-3-Hydroxy-3-methyl-2-oxopentanoate + NADPH + H+ (R05068, EC 1.1.1.86). Catalysed by ketol-acid reductoisomerase: ilvC.
9. (R)-2,3-Dihydroxy-3-methylpentanoate <=> (S)-3-Methyl-2-oxopentanoic acid. (R)-2,3-Dihydroxy-3-methylpentanoate <=> (S)-3-Methyl-2-oxopentanoic acid + H2O (R05070, EC 4.2.1.9). Catalysed by dihydroxy-acid dehydratase: ilvD_1, ilvD_2.
10. (S)-3-Methyl-2-oxopentanoic acid <=> L-Isoleucine. L-Isoleucine + 2-Oxoglutarate <=> (S)-3-Methyl-2-oxopentanoic acid + L-Glutamate (R02199, EC 2.6.1.42). Catalysed by branched-chain amino acid aminotransferase: ilvE.

[Lysine biosynthesis, succinyl-DAP pathway, aspartate => lysine (module M00016, complete in this genome)]
1. L-Aspartate <=> 4-Phospho-L-aspartate. ATP + L-Aspartate <=> ADP + 4-Phospho-L-aspartate (R00480, EC 2.7.2.4). Catalysed by aspartate kinase: R50076_30520.
2. 4-Phospho-L-aspartate <=> L-Aspartate 4-semialdehyde. L-Aspartate 4-semialdehyde + Orthophosphate + NADP+ <=> 4-Phospho-L-aspartate + NADPH + H+ (R02291, EC 1.2.1.11). Catalysed by aspartate-semialdehyde dehydrogenase: asd_1 (R50076_14460).
3. L-Aspartate 4-semialdehyde <=> (2S,4S)-4-Hydroxy-2,3,4,5-tetrahydrodipicolinate. L-Aspartate 4-semialdehyde + Pyruvate <=> (2S,4S)-4-Hydroxy-2,3,4,5-tetrahydrodipicolinate + H2O (R10147, EC 4.3.3.7). Catalysed by 4-hydroxy-tetrahydrodipicolinate synthase: dapA (R50076_13740).
4. (2S,4S)-4-Hydroxy-2,3,4,5-tetrahydrodipicolinate <=> 2,3,4,5-Tetrahydrodipicolinate. 2,3,4,5-Tetrahydrodipicolinate + NAD+ + H2O <=> (2S,4S)-4-Hydroxy-2,3,4,5-tetrahydrodipicolinate + NADH + H+ (R04198, EC 1.17.1.8). Catalysed by 4-hydroxy-tetrahydrodipicolinate reductase: dapB (R50076_28290). Alternatively: 2,3,4,5-Tetrahydrodipicolinate + NADP+ + H2O <=> (2S,4S)-4-Hydroxy-2,3,4,5-tetrahydrodipicolinate + NADPH + H+ (R04199, EC 1.17.1.8). Catalysed by 4-hydroxy-tetrahydrodipicolinate reductase: dapB.
5. 2,3,4,5-Tetrahydrodipicolinate <=> N-Succinyl-2-L-amino-6-oxoheptanedioate. Succinyl-CoA + 2,3,4,5-Tetrahydrodipicolinate + H2O <=> CoA + N-Succinyl-2-L-amino-6-oxoheptanedioate (R04365, EC 2.3.1.117). Catalysed by 2,3,4,5-tetrahydropyridine-2,6-dicarboxylate N-succinyltransferase: dapD (R50076_19990).
6. N-Succinyl-2-L-amino-6-oxoheptanedioate <=> N-Succinyl-LL-2,6-diaminoheptanedioate. N-Succinyl-LL-2,6-diaminoheptanedioate + 2-Oxoglutarate <=> N-Succinyl-2-L-amino-6-oxoheptanedioate + L-Glutamate (R04475, EC 2.6.1.17). Catalysed by acetylornithine/N-succinyldiaminopimelate aminotransferase: R50076_13610; N-succinyldiaminopimelate aminotransferase: dapC (R50076_19960).
7. N-Succinyl-LL-2,6-diaminoheptanedioate <=> LL-2,6-Diaminoheptanedioate. N-Succinyl-LL-2,6-diaminoheptanedioate + H2O <=> Succinate + LL-2,6-Diaminoheptanedioate (R02734, EC 3.5.1.18). Catalysed by succinyl-diaminopimelate desuccinylase: dapE (R50076_14020).
8. LL-2,6-Diaminoheptanedioate <=> meso-2,6-Diaminoheptanedioate (R02735, EC 5.1.1.7). Catalysed by diaminopimelate epimerase: dapF (R50076_02490).
9. meso-2,6-Diaminoheptanedioate <=> L-Lysine. meso-2,6-Diaminoheptanedioate <=> L-Lysine + CO2 (R00451, EC 4.1.1.20). Catalysed by diaminopimelate decarboxylase: lysA (R50076_02500).

[Histidine biosynthesis, PRPP => histidine (module M00026, complete in this genome)]
1. 5-Phospho-alpha-D-ribose 1-diphosphate <=> 1-(5-Phospho-D-ribosyl)-ATP. 1-(5-Phospho-D-ribosyl)-ATP + Diphosphate <=> ATP + 5-Phospho-alpha-D-ribose 1-diphosphate (R01071, EC 2.4.2.17). Catalysed by ATP phosphoribosyltransferase: hisG (R50076_07890).
2. 1-(5-Phospho-D-ribosyl)-ATP <=> Phosphoribosyl-AMP. Reaction R04035.
3. Phosphoribosyl-AMP <=> 5-(5-Phospho-D-ribosylaminoformimino)-1-(5-phosphoribosyl)-imidazole-4-carboxamide. Phosphoribosyl-AMP + H2O <=> 5-(5-Phospho-D-ribosylaminoformimino)-1-(5-phosphoribosyl)-imidazole-4-carboxamide (R04037, EC 3.5.4.19). Catalysed by phosphoribosyl-AMP cyclohydrolase: hisI (R50076_04430).
4. 5-(5-Phospho-D-ribosylaminoformimino)-1-(5-phosphoribosyl)-imidazole-4-carboxamide <=> N-(5'-Phospho-D-1'-ribulosylformimino)-5-amino-1-(5''-phospho-D-ribosyl)-4-imidazolecarboxamide (R04640, EC 5.3.1.16). Catalysed by phosphoribosylformimino-5-aminoimidazole carboxamide ribotide isomerase: hisA (R50076_33000).
5. N-(5'-Phospho-D-1'-ribulosylformimino)-5-amino-1-(5''-phospho-D-ribosyl)-4-imidazolecarboxamide <=> D-erythro-1-(Imidazol-4-yl)glycerol 3-phosphate. N-(5'-Phospho-D-1'-ribulosylformimino)-5-amino-1-(5''-phospho-D-ribosyl)-4-imidazolecarboxamide + L-Glutamine <=> D-erythro-1-(Imidazol-4-yl)glycerol 3-phosphate + 1-(5'-Phosphoribosyl)-5-amino-4-imidazolecarboxamide + L-Glutamate (R04558, EC 4.3.2.10). Catalysed by imidazole glycerol-phosphate synthase subunit HisF: hisF (R50076_33010); imidazole glycerol-phosphate synthase subunit HisH: hisH (R50076_32990).
6. D-erythro-1-(Imidazol-4-yl)glycerol 3-phosphate <=> 3-(Imidazol-4-yl)-2-oxopropyl phosphate. D-erythro-1-(Imidazol-4-yl)glycerol 3-phosphate <=> 3-(Imidazol-4-yl)-2-oxopropyl phosphate + H2O (R03457, EC 4.2.1.19). Catalysed by imidazoleglycerol-phosphate dehydratase: hisB (R50076_32980).
7. 3-(Imidazol-4-yl)-2-oxopropyl phosphate <=> L-Histidinol phosphate. L-Histidinol phosphate + 2-Oxoglutarate <=> 3-(Imidazol-4-yl)-2-oxopropyl phosphate + L-Glutamate (R03243, EC 2.6.1.9). Catalysed by histidinol-phosphate aminotransferase: hisC (R50076_26830).
8. L-Histidinol phosphate <=> L-Histidinol. Reaction R03013.
9. L-Histidinol <=> L-Histidinal. L-Histidinol + NAD+ <=> L-Histidinal + NADH + H+ (R03012, EC 1.1.1.23). Catalysed by histidinol dehydrogenase: hisD (R50076_07900).
10. L-Histidinal <=> L-Histidine. L-Histidinal + H2O + NAD+ <=> L-Histidine + NADH + H+ (R01163, EC 1.1.1.23). Catalysed by histidinol dehydrogenase: hisD.

[Glycolysis (Embden-Meyerhof pathway), glucose => pyruvate (module M00001, complete in this genome)]
1. alpha-D-Glucose <=> alpha-D-Glucose 6-phosphate. Reaction R01786 or R02189 or R09085.
2. alpha-D-Glucose 6-phosphate <=> D-Fructose 6-phosphate. Reaction R13199 (pgi), as in step 9 of module M00004.
3. D-Fructose 6-phosphate <=> D-Fructose 1,6-bisphosphate. Reaction R00756 or R05805.
4. D-Fructose 1,6-bisphosphate <=> Glycerone phosphate + D-Glyceraldehyde 3-phosphate (R01068, EC 4.1.2.13). Catalysed by fructose-bisphosphate aldolase, class II: fbaA_1 (R50076_01210), fbaA_2 (R50076_09710); fructose-bisphosphate aldolase, class I: fbaB (R50076_23540).
5. Glycerone phosphate <=> D-Glyceraldehyde 3-phosphate. D-Glyceraldehyde 3-phosphate <=> Glycerone phosphate (R01015, EC 5.3.1.1). Catalysed by triosephosphate isomerase (TIM): tpiA_1 (R50076_01220), tpiA_2 (R50076_25690), tpiA_3 (R50076_28150).
6. D-Glyceraldehyde 3-phosphate <=> 3-Phospho-D-glyceroyl phosphate. D-Glyceraldehyde 3-phosphate + Orthophosphate + NAD+ <=> 3-Phospho-D-glyceroyl phosphate + NADH + H+ (R01061, EC 1.2.1.12). Catalysed by glyceraldehyde 3-phosphate dehydrogenase (phosphorylating): gap (R50076_20100).
7. 3-Phospho-D-glyceroyl phosphate <=> 3-Phospho-D-glycerate. ATP + 3-Phospho-D-glycerate <=> ADP + 3-Phospho-D-glyceroyl phosphate (R01512, EC 2.7.2.3). Catalysed by phosphoglycerate kinase: pgk (R50076_33240).
8. 3-Phospho-D-glycerate <=> 2-Phospho-D-glycerate. 2-Phospho-D-glycerate <=> 3-Phospho-D-glycerate (R01518, EC 5.4.2.12). Catalysed by 2,3-bisphosphoglycerate-independent phosphoglycerate mutase: gpmI (R50076_33110).
9. 2-Phospho-D-glycerate <=> Phosphoenolpyruvate. 2-Phospho-D-glycerate <=> Phosphoenolpyruvate + H2O (R00658, EC 4.2.1.11). Catalysed by enolase 1/2/3: eno (R50076_23970).
10. Phosphoenolpyruvate <=> Pyruvate. ATP + Pyruvate <=> ADP + Phosphoenolpyruvate (R00200, EC 2.7.1.40). Catalysed by pyruvate kinase: pyk (R50076_20090).

[Heme biosynthesis, plants and bacteria, glutamate => heme (module M00121, complete in this genome)]
1. L-Glutamate <=> L-Glutamyl-tRNA(Glu). tRNA(Glu) + L-Glutamate + ATP <=> L-Glutamyl-tRNA(Glu) + Diphosphate + AMP (R05578, EC 6.1.1.17). Catalysed by glutamyl-tRNA synthetase: gltX (R50076_21370).
2. L-Glutamyl-tRNA(Glu) <=> (S)-4-Amino-5-oxopentanoate. L-Glutamyl-tRNA(Glu) + NADPH + H+ <=> (S)-4-Amino-5-oxopentanoate + tRNA(Glu) + NADP+ (R04109, EC 1.2.1.70). Catalysed by glutamyl-tRNA reductase: hemA (R50076_11260).
3. (S)-4-Amino-5-oxopentanoate <=> 5-Aminolevulinate. 5-Aminolevulinate <=> (S)-4-Amino-5-oxopentanoate (R02272, EC 5.4.3.8). Catalysed by glutamate-1-semialdehyde 2,1-aminomutase: hemL (R50076_05330).
4. 5-Aminolevulinate <=> Porphobilinogen. 2 5-Aminolevulinate <=> Porphobilinogen + 2 H2O (R00036, EC 4.2.1.24). Catalysed by porphobilinogen synthase: hemB (R50076_18910).
5. Porphobilinogen <=> Hydroxymethylbilane. 4 Porphobilinogen + H2O <=> Hydroxymethylbilane + 4 Ammonia (R00084, EC 2.5.1.61). Catalysed by hydroxymethylbilane synthase: hemC (R50076_02900).
6. Hydroxymethylbilane <=> Uroporphyrinogen III. Reaction R03165.
